Cell Envelope Biosynthesis, Cellulose Metabolism in an organism or community that the file does not name
Subsystem of GCF_009876345.1 (pascalaldo/bigg_models_data), a genome-scale metabolic model of an organism or community that the file does not name. It holds 3 reactions.
The model file names no subsystems; reactions are grouped by the subsystem or pathway that their identifiers have in BiGG, VMH, KEGG or MetaCyc, so a group may be only a fragment of its pathway.

1. Cellulose synthase  UDP forming (CELLS)
   H2O [cytosol] + 4 UDPglucose [cytosol] → Cellulose (n=4 repeating units) [periplasm] + 4 H+ [cytosol] + 4 UDP [cytosol]

2. Endo 1 4 D glucanase cellolose (CELASEpp)
   Cellulose (n=4 repeating units) + H2O → 2 Cellobiose  (periplasm)

3. Beta glucosidase  periplasmic (BGLApp)
   Cellobiose + H2O → 2 D-Glucose  (periplasm)